# Cardiolipin Biosynthesis CL(22:6(4Z,7Z,10Z,13Z,16Z,19Z)/18:1(9Z)/22:6(4Z,7Z,10Z,13Z,16Z,19Z)/20:4(5Z,8Z,11Z,14Z)) (SMP0030193, PW031071)

Organism: Homo sapiens
Category: Metabolic

## Description
Cardiolipin (CL) is an important component of the inner mitochondrial membrane where it constitutes about 20% of the total lipid composition. It is essential for the optimal function of numerous enzymes that are involved in mitochondrial energy metabolism. (Wikipedia) Cardiolipin biosynthesis occurs mainly in the mitochondria, but there also exists an alternative synthesis route for CDP-diacylglycerol that takes place in the endoplasmic reticulum. This second route may supplement this pathway. All membrane-localized enzymes are coloured dark green in the image. First, dihydroxyacetone phosphate (or glycerone phosphate) from glycolysis is used by the cytosolic enzyme glycerol-3-phosphate dehydrogenase [NAD(+)] to synthesize sn-glycerol 3-phosphate. Second, the mitochondrial outer membrane enzyme glycerol-3-phosphate acyltransferase esterifies an acyl-group to the sn-1 position of sn-glycerol 3-phosphate to form 1-acyl-sn-glycerol 3-phosphate (lysophosphatidic acid or LPA). Third, the enzyme 1-acyl-sn-glycerol-3-phosphate acyltransferase converts LPA into phosphatidic acid (PA or 1,2-diacyl-sn-glycerol 3-phosphate) by esterifying an acyl-group to the sn-2 position of the glycerol backbone. PA is then transferred to the inner mitochondrial membrane to continue cardiolipin synthesis. Fourth, magnesium-dependent phosphatidate cytidylyltransferase catalyzes the conversion of PA into CDP-diacylglycerol. Fifth, CDP-diacylglycerol--glycerol-3-phosphate 3-phosphatidyltransferase synthesizes phosphatidylglycerophosphate (PGP). Sixth, phosphatidylglycerophosphatase and protein-tyrosine phosphatase dephosphorylates PGP to form phosphatidylglycerol (PG). Last, cardiolipin synthase catalyzes the synthesis of cardiolipin by transferring a phosphatidyl group from a second CDP-diacylglycerol to PG. It requires a divalent metal cation cofactor.

## Proteins
Phosphatidate cytidylyltransferase 2 (CDS2, O95674); Cardiolipin synthase (CRLS1, Q9UJA2); CDP-diacylglycerol--glycerol-3-phosphate 3-phosphatidyltransferase, mitochondrial (PGS1, Q32NB8); Glycerol-3-phosphate acyltransferase 1, mitochondrial (GPAM, Q9HCL2); Glycerol-3-phosphate dehydrogenase [NAD(+)], cytoplasmic (GPD1, P21695); Phosphatidylglycerophosphatase and protein-tyrosine phosphatase 1 (PTPMT1, Q8WUK0); 1-acyl-sn-glycerol-3-phosphate acyltransferase epsilon (AGPAT5, Q9NUQ2)

## Metabolites
CDP-DG(22:6(4Z,7Z,10Z,13Z,16Z,19Z)/18:1(9Z)); CDP-DG(22:6(4Z,7Z,10Z,13Z,16Z,19Z)/20:4(5Z,8Z,11Z,14Z)); CL(22:6(4Z,7Z,10Z,13Z,16Z,19Z)/18:1(9Z)/22:6(4Z,7Z,10Z,13Z,16Z,19Z)/20:4(5Z,8Z,11Z,14Z)); Coenzyme A; Cytidine monophosphate; Cytidine triphosphate; Dihydroxyacetone phosphate; Docosahexaenoyl-CoA; Glycerol 3-phosphate; Hydrogen Ion; LPA(22:6(4Z,7Z,10Z,13Z,16Z,19Z)/0:0); NAD; NADH; Oleoyl-CoA; PA(22:6(4Z,7Z,10Z,13Z,16Z,19Z)/18:1(9Z)); PG(22:6(4Z,7Z,10Z,13Z,16Z,19Z)/18:1(9Z)); PGP(22:6(4Z,7Z,10Z,13Z,16Z,19Z)/18:1(9Z)); Phosphate; Pyrophosphate; Water

## Reactions and transport
1. NADH + Dihydroxyacetone phosphate + Hydrogen Ion => NAD + Glycerol 3-phosphate; catalyst: Glycerol-3-phosphate dehydrogenase [NAD(+)], cytoplasmic (GPD1)
2. Docosahexaenoyl-CoA + Glycerol 3-phosphate => Coenzyme A + LPA(22:6(4Z,7Z,10Z,13Z,16Z,19Z)/0:0); catalyst: Glycerol-3-phosphate acyltransferase 1, mitochondrial (GPAM)
3. Oleoyl-CoA + LPA(22:6(4Z,7Z,10Z,13Z,16Z,19Z)/0:0) => Coenzyme A + PA(22:6(4Z,7Z,10Z,13Z,16Z,19Z)/18:1(9Z)); catalyst: 1-acyl-sn-glycerol-3-phosphate acyltransferase epsilon (AGPAT5)
4. Cytidine triphosphate + PA(22:6(4Z,7Z,10Z,13Z,16Z,19Z)/18:1(9Z)) => CDP-DG(22:6(4Z,7Z,10Z,13Z,16Z,19Z)/18:1(9Z)) + Pyrophosphate; catalyst: Phosphatidate cytidylyltransferase 2 (CDS2); EC 2.7.7.41
5. CDP-DG(22:6(4Z,7Z,10Z,13Z,16Z,19Z)/18:1(9Z)) + Glycerol 3-phosphate => Cytidine monophosphate + PGP(22:6(4Z,7Z,10Z,13Z,16Z,19Z)/18:1(9Z)); catalyst: CDP-diacylglycerol--glycerol-3-phosphate 3-phosphatidyltransferase, mitochondrial (PGS1); EC 2.7.8.5
6. Water + PGP(22:6(4Z,7Z,10Z,13Z,16Z,19Z)/18:1(9Z)) => PG(22:6(4Z,7Z,10Z,13Z,16Z,19Z)/18:1(9Z)) + Phosphate; catalyst: Phosphatidylglycerophosphatase and protein-tyrosine phosphatase 1 (PTPMT1)
7. PG(22:6(4Z,7Z,10Z,13Z,16Z,19Z)/18:1(9Z)) + CDP-DG(22:6(4Z,7Z,10Z,13Z,16Z,19Z)/20:4(5Z,8Z,11Z,14Z)) => Cytidine monophosphate + CL(22:6(4Z,7Z,10Z,13Z,16Z,19Z)/18:1(9Z)/22:6(4Z,7Z,10Z,13Z,16Z,19Z)/20:4(5Z,8Z,11Z,14Z)); catalyst: Cardiolipin synthase (CRLS1)

## Linked pathways
Glycolysis via Dihydroxyacetone phosphate

## References
PMID 16678169, PMID 21173190, PMID 22409430, PMID 18238778, PMID 16460752, PMID 24549054, PMID 7772607, PMID 14702039, PMID 17974005